Transport, Outer Membrane Porin in Providencia sneebia DSM 19967 (part 1 of 2)
Subsystem of EMBL GEMs Providencia sneebia DSM 19967, a genome-scale metabolic model of Providencia sneebia DSM 19967. It holds 237 reactions and 8 genes.
The model file names no subsystems; reactions are grouped by the subsystem or pathway that their identifiers have in BiGG, VMH, KEGG or MetaCyc, so a group may be only a fragment of its pathway.

1. (R)-Propane-1,2-diol transport via diffusion (extracellular to periplasm) (12PPDRtex)
   (R)-Propane-1,2-diol [extracellular space] <-> (R)-Propane-1,2-diol [periplasm]
   Genes: WP_043892667.1

2. (S)-Propane-1,2-diol transport via diffusion (extracellular to periplasm) (12PPDStex)
   (S)-Propane-1,2-diol [extracellular space] <-> (S)-Propane-1,2-diol [periplasm]
   Genes: WP_043892667.1

3. 23cAMP transport via diffusion (extracellular to periplasm) (23CAMPtex)
   2',3'-Cyclic AMP [extracellular space] <-> 2',3'-Cyclic AMP [periplasm]
   Genes: WP_043892667.1

4. 23cCMP transport via diffusion (extracellular to periplasm) (23CCMPtex)
   2',3'-Cyclic CMP [extracellular space] <-> 2',3'-Cyclic CMP [periplasm]
   Genes: WP_043892667.1

5. 23cGMP transport via diffusion (extracellular to periplasm) (23CGMPtex)
   2',3'-Cyclic GMP [extracellular space] <-> 2',3'-Cyclic GMP [periplasm]
   Genes: WP_043892667.1

6. 23cUMP transport via diffusion (extracellular to periplasm) (23CUMPtex)
   2',3'-Cyclic UMP [extracellular space] <-> 2',3'-Cyclic UMP [periplasm]
   Genes: WP_043892667.1

7. Meso-2,6-Diaminoheptanedioate transport via diffusion (extracellular to periplasm) (26DAHtex)
   Meso-2,6-Diaminoheptanedioate [extracellular space] <-> Meso-2,6-Diaminoheptanedioate [periplasm]
   Genes: WP_043892667.1

8. Dihydroxyphenylacetaldehyde transport via diffusion (extracellular to periplasm) (34dhpactex)
   3,4-Dihydroxyphenylacetaldehyde [extracellular space] <-> 3,4-Dihydroxyphenylacetaldehyde [periplasm]
   Genes: WP_043892667.1

9. 3AMP transport via diffusion (extracellular to periplasm) (3AMPtex)
   3'-AMP [extracellular space] <-> 3'-AMP [periplasm]
   Genes: WP_043892667.1

10. 3CMP transport via diffusion (extracellular to periplasm) (3CMPtex)
   3'-cmp [extracellular space] <-> 3'-cmp [periplasm]
   Genes: WP_043892667.1

11. 3GMP transport via diffusion (extracellular to periplasm) (3GMPtex)
   3'-GMP [extracellular space] <-> 3'-GMP [periplasm]
   Genes: WP_043892667.1

12. 3 hydroxyphenylacetic acid transport via diffusion extracellular to periplasm (3hoxpactex)
   3 Hydroxyphenylacetic acid [extracellular space] <-> 3 Hydroxyphenylacetic acid [periplasm]
   Genes: WP_008915727.1 or WP_043892667.1

13. 3-hydroxypropionate transport via diffusion (extracellular to periplasm) (3HPPtex)
   3-Hydroxypropanoate [extracellular space] <-> 3-Hydroxypropanoate [periplasm]
   Genes: WP_043892667.1

14. LalaDgluMdap (tripeptide) transport via diffusion (extracellular to periplasm) (3PEPTtex)
   L-alanine-D-glutamate-meso-2,6-diaminoheptanedioate [extracellular space] <-> L-alanine-D-glutamate-meso-2,6-diaminoheptanedioate [periplasm]
   Genes: WP_043892667.1

15. 3UMP transport via diffusion (extracellular to periplasm) (3UMPtex)
   3'-UMP [extracellular space] <-> 3'-UMP [periplasm]
   Genes: WP_043892667.1

16. 4-hydroxyphenylacetaldehyde transport via diffusion (extracellular to periplasm) (4HOXPACDtex)
   4-Hydroxyphenylacetaldehyde [extracellular space] <-> 4-Hydroxyphenylacetaldehyde [periplasm]
   Genes: WP_043892667.1

17. LalaDgluMdapDala (pentapeptide) transport via diffusion (extracellular to periplasm) (4PEPTtex)
   L-alanine-D-glutamate-meso-2,6-diaminoheptanedioate-D-alanine [extracellular space] <-> L-alanine-D-glutamate-meso-2,6-diaminoheptanedioate-D-alanine [periplasm]
   Genes: WP_043892667.1

18. 5-Dehydro-D-gluconate transport via diffusion (extracellular to periplasm) (5DGLCNtex)
   5-Dehydro-D-gluconate [extracellular space] <-> 5-Dehydro-D-gluconate [periplasm]
   Genes: WP_043892667.1

19. 4-aminobutyrate transport via diffusion (extracellular to periplasm) (ABUTtex)
   4-Aminobutanoate [extracellular space] <-> 4-Aminobutanoate [periplasm]
   Genes: WP_043892667.1

20. Acetoacetate transport via diffusion (extracellular to periplasm) (ACACtex)
   Acetoacetate [extracellular space] <-> Acetoacetate [periplasm]
   Genes: WP_043892667.1

21. Acetaldehyde transport via diffusion (extracellular to periplasm) (ACALDtex)
   Acetaldehyde [extracellular space] <-> Acetaldehyde [periplasm]
   Genes: WP_043892667.1

22. N-acetyl-D-galactosamine 1-phosphate transport via diffusion (extracellular to periplasm) (ACGAL1Ptex)
   N-Acetyl-D-galactosamine 1-phosphate [extracellular space] <-> N-Acetyl-D-galactosamine 1-phosphate [periplasm]
   Genes: WP_043892667.1

23. N-acetyl-D-galactosamine transport via diffusion (extracellular to periplasm) (ACGALtex)
   N-Acetyl-D-galactosamine [extracellular space] <-> N-Acetyl-D-galactosamine [periplasm]
   Genes: WP_043892667.1

24. N-acetyl-D-glucosamine 1-phosphate transport via diffusion (extracellular to periplasm) (ACGAM1Ptex)
   N-Acetyl-D-glucosamine 1-phosphate [extracellular space] <-> N-Acetyl-D-glucosamine 1-phosphate [periplasm]
   Genes: WP_043892667.1

25. N-Acetyl-D-glucosamine transport via diffusion (extracellular to periplasm) (ACGAtex)
   N-Acetyl-D-glucosamine [extracellular space] <-> N-Acetyl-D-glucosamine [periplasm]
   Genes: WP_043892667.1

26. N-acetyl-D-mannosamine transport via diffusion (extracellular to periplasm) (ACMANAtex)
   N-Acetyl-D-mannosamine [extracellular space] <-> N-Acetyl-D-mannosamine [periplasm]
   Genes: WP_043892667.1

27. N-acetylmuramate transport via diffusion (extracellular to periplasm) (ACMUMtex)
   N-Acetylmuramate [extracellular space] -> N-Acetylmuramate [periplasm]
   Genes: WP_043892667.1

28. O-Acetyl-L-serine transport via diffusion (extracellular to periplasm) (ACSERtex)
   O-Acetyl-L-serine [extracellular space] <-> O-Acetyl-L-serine [periplasm]
   Genes: WP_043892667.1

29. Acetate transport via diffusion (extracellular to periplasm) (ACtex)
   Acetate [extracellular space] <-> Acetate [periplasm]
   Genes: WP_043892667.1

30. Adenine transport via diffusion (extracellular to periplasm) (ADEtex)
   Adenine [extracellular space] <-> Adenine [periplasm]
   Genes: WP_043892667.1

31. Agmatine transport via diffusion (extracellular to periplasm) (AGMtex)
   Agmatine [extracellular space] <-> Agmatine [periplasm]
   Genes: WP_043892667.1

32. Alpha-ketoglutarate transport via diffusion (extracellular to periplasm) (AKGtex)
   2-Oxoglutarate [extracellular space] <-> 2-Oxoglutarate [periplasm]
   Genes: WP_043892667.1

33. D-alanyl-D-alanine (DalaDala) transport via diffusion (extracellular to periplasm) (ALAALAtex)
   D-Alanyl-D-alanine [extracellular space] <-> D-Alanyl-D-alanine [periplasm]
   Genes: WP_043892667.1

34. L-alanine transport via diffusion (extracellular to periplasm) (ALAtex)
   L-Alanine [extracellular space] <-> L-Alanine [periplasm]
   Genes: WP_043892667.1

35. Allantoin transport via diffusion (extracellular to periplasm) (ALLTNtex)
   Allantoin [extracellular space] <-> Allantoin [periplasm]
   Genes: WP_043892667.1

36. GlcNAc-anhMurNAc transport via diffusion (extracellular to periplasm) (ANHGMtex)
   N-Acetyl-D-glucosamine(anhydrous)N-Acetylmuramic acid [extracellular space] <-> N-Acetyl-D-glucosamine(anhydrous)N-Acetylmuramic acid [periplasm]
   Genes: WP_043892667.1

37. L-arabinose transport via diffusion (extracellular to periplasm) (ARBtex)
   L-Arabinose [extracellular space] <-> L-Arabinose [periplasm]
   Genes: WP_043892667.1

38. Arbutin transport via diffusion (extracellular to periplasm) (ARBTtex)
   Arbutin [extracellular space] -> Arbutin [periplasm]
   Genes: WP_043892667.1

39. L-arginine transport via diffusion (extracellular to periplasm) (ARGtex)
   L-Arginine [extracellular space] <-> L-Arginine [periplasm]
   Genes: WP_043892667.1

40. L-asparagine transport via diffusion (extracellular to periplasm) (ASNtex)
   L-Asparagine [extracellular space] <-> L-Asparagine [periplasm]
   Genes: WP_043892667.1

41. Arsenite transport via diffusion (extracellular to periplasm) (ASO3tex)
   Arsenite [extracellular space] <-> Arsenite [periplasm]
   Genes: WP_043892667.1

42. L-aspartate transport via diffusion (extracellular to periplasm) (ASPtex)
   L-Aspartate [extracellular space] <-> L-Aspartate [periplasm]
   Genes: WP_043892667.1

43. Beta-alanine transport via diffusion (extracellular to periplasm) (BALAtex)
   Beta-Alanine [extracellular space] <-> Beta-Alanine [periplasm]
   Genes: WP_043892667.1

44. Butanesulfonate transport via diffusion (extracellular to periplasm) (BUTSO3tex)
   Butanesulfonate [extracellular space] <-> Butanesulfonate [periplasm]
   Genes: WP_043892667.1

45. Butyrate transport via diffusion (extracellular to periplasm) (BUTtex)
   Butyrate (n-C4:0) [extracellular space] <-> Butyrate (n-C4:0) [periplasm]
   Genes: WP_043892667.1

46. Calcium (Ca+2) transport via diffusion (extracellular to periplasm) (CA2tex), EC 3.6.3.8
   Calcium [extracellular space] <-> Calcium [periplasm]
   Genes: WP_043892667.1

47. Cadmium (Cd+2) transport via diffusion (extracellular to periplasm) (CD2tex)
   Cadmium [extracellular space] <-> Cadmium [periplasm]
   Genes: WP_043892667.1

48. L-Cysteinylglycine transport via diffusion (extracellular to periplasm) (CGLYtex)
   Cys-Gly [extracellular space] <-> Cys-Gly [periplasm]
   Genes: WP_043892667.1

49. Choline transport via diffusion (extracellular to periplasm) (CHLtex)
   Choline [extracellular space] <-> Choline [periplasm]
   Genes: WP_043892667.1

50. Chitobiose transport via diffusion (extracellular to periplasm) (CHTBStex)
   N,N'-diacetylchitobiose [extracellular space] <-> N,N'-diacetylchitobiose [periplasm]
   Genes: WP_043892667.1

51. Citrate transport via diffusion (extracellular to periplasm) (CITtex)
   Citrate [extracellular space] <-> Citrate [periplasm]
   Genes: WP_043892667.1

52. Cellobiose transport transport via diffusion extracellular to periplasm (CLBtex)
   Cellobiose [extracellular space] <-> Cellobiose [periplasm]
   Genes: WP_008915727.1 or WP_043892667.1

53. Cellobiose transport via permease (CLBtpp)
   Cellobiose [periplasm] -> Cellobiose [cytosol]
   Genes: WP_008915422.1

54. Chloride (Cl-1) transport via diffusion (extracellular to periplasm) (CLtex)
   Chloride [extracellular space] <-> Chloride [periplasm]
   Genes: WP_043892667.1

55. CMP transport via diffusion (extracellular to periplasm) (CMPtex)
   CMP [extracellular space] <-> CMP [periplasm]
   Genes: WP_043892667.1

56. Chloramphenicol transport via diffusion (extracellular to periplasm) (CMtex)
   Chloramphenicol [extracellular space] <-> Chloramphenicol [periplasm]
   Genes: WP_043892667.1

57. CO2 transport via diffusion (extracellular to periplasm) (CO2tex)
   CO2 [extracellular space] <-> CO2 [periplasm]
   Genes: WP_043892667.1

58. Cobalt (Co+2) transport via diffusion (extracellular to periplasm) (COBALT2tex)
   Co2+ [extracellular space] <-> Co2+ [periplasm]
   Genes: WP_043892667.1

59. L-carnitine transport via diffusion (extracellular to periplasm) (CRNtex)
   L-Carnitine [extracellular space] <-> L-Carnitine [periplasm]
   Genes: WP_043892667.1

60. Copper (Cu+2) transport via diffusion (extracellular to periplasm) (CU2tex)
   Cu2+ [extracellular space] <-> Cu2+ [periplasm]
   Genes: WP_043892667.1

61. Copper (Cu+1) transport via diffusion (extracellular to periplasm) (CUtex)
   Cu+ [extracellular space] <-> Cu+ [periplasm]
   Genes: WP_043892667.1

62. Cyanide transport via diffusion (extracellular to periplasm) (CYANtex)
   Hydrogen cyanide [extracellular space] <-> Hydrogen cyanide [periplasm]
   Genes: WP_043892667.1

63. D-cysteine transport via diffusion (extracellular to periplasm) (CYSDtex)
   D-Cysteine [extracellular space] <-> D-Cysteine [periplasm]
   Genes: WP_043892667.1

64. L-cysteine transport via diffusion (extracellular to periplasm) (CYStex)
   L-Cysteine [extracellular space] <-> L-Cysteine [periplasm]
   Genes: WP_043892667.1

65. Cytidine transport via diffusion (extracellular to periplasm) (CYTDtex)
   Cytidine [extracellular space] <-> Cytidine [periplasm]
   Genes: WP_043892667.1

66. D-Alanine transport via diffusion (extracellular to periplasm) (DALAtex)
   D-Alanine [extracellular space] <-> D-Alanine [periplasm]
   Genes: WP_043892667.1

67. DAMP transport via diffusion (extracellular to periplasm) (DAMPtex)
   DAMP [extracellular space] <-> DAMP [periplasm]
   Genes: WP_043892667.1

68. D-arabinose transport via diffusion (extracellular to periplasm) (DARBtex)
   D Arabinose [extracellular space] <-> D Arabinose [periplasm]
   Genes: WP_008915727.1 or WP_043892667.1

69. Decanoate transport via diffusion (extracellular to periplasm) (DCAtex)
   Decanoate (n-C10:0) [extracellular space] <-> Decanoate (n-C10:0) [periplasm]
   Genes: WP_043892667.1

70. DCMP transport via diffusion (extracellular to periplasm) (DCMPtex)
   DCMP [extracellular space] <-> DCMP [periplasm]
   Genes: WP_043892667.1

71. 2-dehydro-3-deoxy-D-gluconate transport via diffusion (extracellular to periplasm) (DDGLCNtex)
   2-Dehydro-3-deoxy-D-gluconate [extracellular space] <-> 2-Dehydro-3-deoxy-D-gluconate [periplasm]
   Genes: WP_043892667.1

72. DGMP transport via diffusion (extracellular to periplasm) (DGMPtex)
   DGMP [extracellular space] <-> DGMP [periplasm]
   Genes: WP_043892667.1

73. Deoxyguanosine transport via diffusion (extracellular to periplasm) (DGSNtex)
   Deoxyguanosine [extracellular space] <-> Deoxyguanosine [periplasm]
   Genes: WP_043892667.1

74. DIMP transport via diffusion (extracellular to periplasm) (DIMPtex)
   DIMP [extracellular space] <-> DIMP [periplasm]
   Genes: WP_043892667.1

75. Deoxyinosine transport via diffusion (extracellular to periplasm) (DINStex)
   Deoxyinosine [extracellular space] <-> Deoxyinosine [periplasm]
   Genes: WP_043892667.1

76. D-lactate transport via diffusion (extracellular to periplasm) (D_LACtex)
   D-Lactate [extracellular space] <-> D-Lactate [periplasm]
   Genes: WP_043892667.1

77. Dimethyl sulfoxide transport via diffusion (extracellular to periplasm) (DMSOtex)
   Dimethyl sulfoxide [extracellular space] <-> Dimethyl sulfoxide [periplasm]
   Genes: WP_043892667.1

78. Dimethyl sulfide transport via diffusion (extracellular to periplasm) (DMStex)
   Dimethyl sulfide [extracellular space] <-> Dimethyl sulfide [periplasm]
   Genes: WP_043892667.1

79. Dopamine transport via diffusion (extracellular to periplasm) (DOPAtex)
   Dopamine [extracellular space] <-> Dopamine [periplasm]
   Genes: WP_043892667.1

80. Doxorubicin transport via diffusion (extracellular to periplasm) (DOXRBCNtex)
   Doxorubicin [extracellular space] <-> Doxorubicin [periplasm]
   Genes: WP_043892667.1

81. D-serine transport via diffusion (extracellular to periplasm) (DSERtex)
   D-Serine [extracellular space] <-> D-Serine [periplasm]
   Genes: WP_043892667.1

82. DUMP transport via diffusion (extracellular to periplasm) (DUMPtex)
   DUMP [extracellular space] <-> DUMP [periplasm]
   Genes: WP_043892667.1

83. Ethanolamine transport via diffusion (extracellular) (ETHAtex)
   Ethanolamine [extracellular space] <-> Ethanolamine [periplasm]
   Genes: WP_043892667.1

84. Ethanesulfonate transport via diffusion (extracellular to periplasm) (ETHSO3tex)
   Ethanesulfonate [extracellular space] <-> Ethanesulfonate [periplasm]
   Genes: WP_043892667.1

85. Ethanol transport via diffusion (extracellular to periplasm) (ETOHtex)
   Ethanol [extracellular space] <-> Ethanol [periplasm]
   Genes: WP_043892667.1

86. Formaldehyde transport via diffusion (extracellular to periplasm) (FALDtex)
   Formaldehyde [extracellular space] <-> Formaldehyde [periplasm]
   Genes: WP_043892667.1

87. Iron (II) transport via diffusion (extracellular to periplasm) (FE2tex)
   Fe2+ [extracellular space] <-> Fe2+ [periplasm]
   Genes: WP_043892667.1

88. Iron (III) transport via diffusion (extracellular to periplasm) (FE3tex)
   Fe3+ [extracellular space] <-> Fe3+ [periplasm]
   Genes: WP_043892667.1

89. Formamide transport via diffusion extracellular to periplasm (FOAMtex)
   Formamide [extracellular space] <-> Formamide [periplasm]
   Genes: WP_043892667.1

90. Formate transport via diffusion (extracellular to periplasm) (FORtex)
   Formate [extracellular space] <-> Formate [periplasm]
   Genes: WP_043892667.1

91. D-fructose transport via diffusion (extracellular to periplasm) (FRUtex)
   D-Fructose [extracellular space] <-> D-Fructose [periplasm]
   Genes: WP_043892667.1

92. D-fructuronate transport via diffusion (extracellular) (FRUURtex)
   D-Fructuronate [extracellular space] <-> D-Fructuronate [periplasm]
   Genes: WP_043892667.1

93. Fumarate transport via diffusion (extracellular to periplasm) (FUMtex)
   Fumarate [extracellular space] <-> Fumarate [periplasm]
   Genes: WP_043892667.1

94. Fusidic acid transport via diffusion (extracellular to periplasm) (FUSAtex)
   Fusidic acid [extracellular space] <-> Fusidic acid [periplasm]
   Genes: WP_043892667.1

95. D-glucose 1-phosphate transport via diffusion (G1Ptex)
   D-Glucose 1-phosphate [extracellular space] <-> D-Glucose 1-phosphate [periplasm]
   Genes: WP_043892667.1

96. Glycero-3-phosphocholine transport via diffusion (extracellular to periplasm) (G3PCtex)
   Sn-Glycero-3-phosphocholine [extracellular space] <-> Sn-Glycero-3-phosphocholine [periplasm]
   Genes: WP_043892667.1

97. Glycero-3-phosphoethanolamine transport via diffusion (extracellular to periplasm) (G3PEtex)
   Sn-Glycero-3-phosphoethanolamine [extracellular space] <-> Sn-Glycero-3-phosphoethanolamine [periplasm]
   Genes: WP_043892667.1

98. Glycerophoglycerol transport via diffusion (extracellular to periplasm) (G3PGtex)
   Glycerophosphoglycerol [extracellular space] <-> Glycerophosphoglycerol [periplasm]
   Genes: WP_043892667.1

99. Glycero-3-phospho-1-inositol transport via diffusion (extracellular to periplasm) (G3PItex)
   Sn-Glycero-3-phospho-1-inositol [extracellular space] <-> Sn-Glycero-3-phospho-1-inositol [periplasm]
   Genes: WP_043892667.1

100. Glycerophosphserine transport via diffusion (extracellular to periplasm) (G3PStex)
   Glycerophosphoserine [extracellular space] <-> Glycerophosphoserine [periplasm]
   Genes: WP_043892667.1

101. Glucose 6-phosphate transport via diffusion (extracellular to periplasm) (G6Ptex)
   D-Glucose 6-phosphate [extracellular space] <-> D-Glucose 6-phosphate [periplasm]
   Genes: WP_043892667.1

102. D-galactose 1-phosphate transport via diffusion (extracellular to periplasm) (GAL1Ptex)
   Alpha-D-Galactose 1-phosphate [extracellular space] <-> Alpha-D-Galactose 1-phosphate [periplasm]
   Genes: WP_043892667.1

103. Beta D-galactose transport via diffusion (extracellular to periplasm) (GALBDtex)
   Beta D-Galactose [extracellular space] <-> Beta D-Galactose [periplasm]
   Genes: WP_043892667.1

104. D-galactarte transport via diffusion (extracellular to periplasm) (GALCTtex)
   D-Galactarate [extracellular space] <-> D-Galactarate [periplasm]
   Genes: WP_043892667.1

105. D-galactose transport via diffusion (extracellular to periplasm) (GALtex)
   D-Galactose [extracellular space] <-> D-Galactose [periplasm]
   Genes: WP_043892667.1

106. Galactitol transport via diffusion (extracellular to periplasm) (GALTtex)
   Galactitol [extracellular space] <-> Galactitol [periplasm]
   Genes: WP_043892667.1

107. D-galacturonate transport via diffusion (extracellular to periplasm) (GALURtex)
   D-Galacturonate [extracellular space] <-> D-Galacturonate [periplasm]
   Genes: WP_043892667.1

108. D-glucosamine 6-phosphate transport via diffusion (extracellular to periplasm) (GAMAN6Ptex)
   D-Glucosamine 6-phosphate [extracellular space] <-> D-Glucosamine 6-phosphate [periplasm]
   Genes: WP_043892667.1

109. D-glucosamine transport via diffusion (extracellular to periplasm) (GAMtex)
   D-Glucosamine [extracellular space] <-> D-Glucosamine [periplasm]
   Genes: WP_043892667.1

110. GDP transport via diffusion (extracellular to periplasm) (GDPtex)
   GDP [extracellular space] <-> GDP [periplasm]
   Genes: WP_043892667.1

111. D-gluconate transport via diffusion (extracellular to periplasm) (GLCNtex)
   D-Gluconate [extracellular space] <-> D-Gluconate [periplasm]
   Genes: WP_043892667.1

112. D-glucarate transport via diffusion (extracellular to periplasm) (GLCRtex)
   D-Glucarate [extracellular space] <-> D-Glucarate [periplasm]
   Genes: WP_043892667.1

113. Glucose transport via diffusion (extracellular to periplasm) (GLCtex)
   D-Glucose [extracellular space] <-> D-Glucose [periplasm]
   Genes: WP_008915088.1 or WP_043892667.1

114. D-glucuronate 1-phosphate transport via diffusion (extracellular to periplasm) (GLCUR1Ptex)
   D-Glucuronate 1-phosphate [extracellular space] <-> D-Glucuronate 1-phosphate [periplasm]
   Genes: WP_043892667.1

115. D-glucuronat transport via diffusion (extracellular to periplasm) (GLCURtex)
   D-Glucuronate [extracellular space] <-> D-Glucuronate [periplasm]
   Genes: WP_043892667.1

116. L-glutamine transport via diffusion (extracellular to periplasm) (GLNtex)
   L-Glutamine [extracellular space] <-> L-Glutamine [periplasm]
   Genes: WP_043892667.1